metaCycRxns (SysBioChalmers/RAVEN): crotonate fermentation (to acetate and cyclohexane carboxylate)
Organism: an organism or community that the file does not name
15 reactions.

1. R282-RXN, EC 1.3.8.11
   Cyclohexane-1-carboxyl-CoA + ETF-Oxidized + H+ ⇌ Cyclohex-1-ene-1-carboxyl-CoA + ETF-Reduced

2. R265-RXN, EC 1.3.8.10
   Cyclohex-1-ene-1-carboxyl-CoA + ETF-Oxidized + H+ ⇌ Cyclohexa-1,5-dienecarbonyl-CoA + ETF-Reduced

3. Cyclohexa-1,5-dienecarbonyl-CoA hydro-lyase (4.2.1.100-RXN), EC 4.2.1.100
   6-Hydroxycyclohex-1-enecarbonyl-CoA ⇌ Cyclohexa-1,5-dienecarbonyl-CoA + H2O

4. glutaryl-CoA dehydrogenase (GLUTARYL-COA-DEHYDROG-RXN)
   ETF-Oxidized + Glutaryl-CoA + H+ ⇌ ETF-Reduced + Glutaconyl-1-CoA

5. Glutaconyl-1-CoA carboxy-lyase (GLUTACONYL-COA-DECARBOXYLASE-RXN)
   Glutaconyl-1-CoA + H+ → CO2 + Crotonyl-CoA

6. (S)-3-hydroxybutanoyl-CoA dehydrogenase (RXN-11667), EC 4.2.1.150
   (S)-3-Hydroxybutyryl-CoA ⇌ Crotonyl-CoA + H2O

7. rxn03863 (HADTHAUERA-RXN), EC 1.1.1.368
   6-Hydroxycyclohex-1-enecarbonyl-CoA + NAD ⇌ 6-Ketoxycyclohex-1-ene-1-carboxyl-CoA + NADH + H+

8. 6-oxocyclohex-1-ene-1-carbonyl-CoA hydro-lyase (2-hydroxy-6-oxocyclohexane-1-carbonyl-CoA-forming) (RXN-15012)
   6-Ketoxycyclohex-1-ene-1-carboxyl-CoA + H2O ⇌ 6-Oxo-2-hydroxycyclohexane-1-carboxyl-CoA

9. rxn03872 (RXN-15013)
   6-Oxo-2-hydroxycyclohexane-1-carboxyl-CoA + H2O ⇌ 3-Hydroxypimelyl-CoA + H+

10. 3-hydroxypimeloyl-CoA:NAD+ oxidoreductase (1.1.1.259-RXN), EC 1.1.1.259
   3-Hydroxypimelyl-CoA + NAD ⇌ 3-Ketopimelyl-CoA + NADH + H+

11. 3-ketopimelyl-CoA thiolase (RXN-8032)
   3-Ketopimelyl-CoA + CoA ⇌ Acetyl-CoA + Glutaryl-CoA

12. Acetyl-CoA:acetyl-CoA C-acetyltransferase (ACETYL-COA-ACETYLTRANSFER-RXN), EC 2.3.1.16, 2.3.1.9
   2 Acetyl-CoA ⇌ Acetoacetyl-CoA + CoA

13. (S)-3-Hydroxybutanoyl-CoA:NAD+ oxidoreductase (RXN-11662), EC 1.1.1.35
   NAD + (S)-3-Hydroxybutyryl-CoA ⇌ Acetoacetyl-CoA + NADH + H+

14. RXN-15008
   Acetyl-CoA + 2-Butenoate → Acetate + Crotonyl-CoA
   Evidence: PMID 23667239

15. RXN-15010
   Cyclohexane-1-carboxyl-CoA + H2O → CoA + Hexahydrobenzoic acid + H+